Valine, leucine and isoleucine degradation in Roseburia intestinalis M50/1
Subsystem of Roseburia_intestinalis_M50/1_SEED_model (LuisSoares/MMinte), a genome-scale metabolic model of Roseburia intestinalis M50/1. It holds 5 reactions and 3 genes.
The model file names no subsystems; reactions are grouped by the subsystem or pathway that their identifiers have in BiGG, VMH, KEGG or MetaCyc, so a group may be only a fragment of its pathway.

- NAD + 2-methyl-3-hydroxy-butyryl-CoA ⇌ NADH + H+ + 2-Methylacetoacetyl-CoA in the cytosol_0. (2S,3S)-3-hydroxy-2-methylbutanoyl-CoA:NAD+ oxidoreductase (EC 1.1.1.178, 1.1.1.35), encoded by (unknown gene and RefSeq.657315.3.FP929049.CDS.3079800.3080672.fwd) or RefSeq.657315.3.FP929049.CDS.3079800.3080672.fwd.
- Acetyl-CoA + Propionyl-CoA ⇌ CoA + 2-Methylacetoacetyl-CoA in the cytosol_0. acetyl CoA propanoyl CoA 2 C acetyltransferase (EC 2.3.1.16, 2.3.1.9), encoded by fig|657315.3.peg.210.
- 2-Oxoglutarate + L-Isoleucine ⇌ L-Glutamate + 3MOP in the cytosol_0. L-Isoleucine:2-oxoglutarate aminotransferase (EC 2.6.1.42), encoded by fig|657315.3.peg.1721.
- 2-Oxoglutarate + L-Valine ⇌ L-Glutamate + 3-Methyl-2-oxobutanoate in the cytosol_0. L-Valine:2-oxoglutarate aminotransferase (EC 2.6.1.42, 2.6.1.6), encoded by fig|657315.3.peg.1721.
- 2-Oxoglutarate + L-Leucine ⇌ L-Glutamate + 4MOP in the cytosol_0. L-Leucine:2-oxoglutarate aminotransferase (EC 2.6.1.42, 2.6.1.6, 2.6.1.67), encoded by fig|657315.3.peg.1721.